A KEGG organism pathway
Organism: Streptococcus agalactiae 09mas018883 (Prokaryotes > Bacteria > Bacilli > Streptococcus)
The steps and any description are KEGG's general ones. This genome's genes are matched to them by orthology.

## Reaction sequence 1 (genes listed for only part of it)
Step 1: D-Glucose 1-phosphate => UDP-glucose. UTP + D-Glucose 1-phosphate <=> Diphosphate + UDP-glucose (R00289, EC 2.7.7.9). Catalysed by UTP--glucose-1-phosphate uridylyltransferase: BSA_4860.
Step 2: UDP-glucose => Amylose. Reaction R00292. No gene is listed for this step.
Step 3: From the substrate of step 1: D-Glucose 1-phosphate => ADP-glucose. ATP + D-Glucose 1-phosphate <=> Diphosphate + ADP-glucose (R00948, EC 2.7.7.27). Catalysed by glucose-1-phosphate adenylyltransferase: BSA_9420, BSA_9430.
Step 4: ADP-glucose => Amylose. ADP-glucose + Amylose <=> ADP + Amylose (R02421, EC 2.4.1.21). Catalysed by starch synthase: BSA_9440.
Step 5: Amylose <=> Starch (R02110, EC 2.4.1.18). Catalysed by 1,4-alpha-glucan branching enzyme: BSA_9410.

## Reaction sequence 2
Step 1: Starch => D-Glucose 1-phosphate. Starch + Orthophosphate <=> Amylose + D-Glucose 1-phosphate (R02111, EC 2.4.1.1). Catalysed by glycogen phosphorylase: BSA_15190; 4-alpha-glucanotransferase: BSA_15200; pullulanase: BSA_9400.
Step 2: D-Glucose 1-phosphate <=> D-Glucose 6-phosphate (R08639, EC 5.4.2.2). Catalysed by phosphoglucomutase: BSA_11390, BSA_5810.

## Further reactions
D-Glucose => D-Glucose 6-phosphate. ATP + D-Glucose <=> ADP + D-Glucose 6-phosphate (R00299, EC 2.7.1.2). Catalysed by glucokinase: BSA_5610.
D-Glucose 6-phosphate <=> D-Fructose 6-phosphate (R00771, EC 5.3.1.9). Catalysed by glucose-6-phosphate isomerase: BSA_4820.
alpha,alpha'-Trehalose 6-phosphate => D-Glucose + D-Glucose 6-phosphate. H2O + alpha,alpha'-Trehalose 6-phosphate <=> D-Glucose + D-Glucose 6-phosphate (R00837, EC 3.2.1.93). Catalysed by trehalose-6-phosphate hydrolase: BSA_2530.
alpha,alpha-Trehalose => alpha,alpha'-Trehalose 6-phosphate. alpha,alpha-Trehalose + Protein N(pi)-phospho-L-histidine <=> alpha,alpha'-Trehalose 6-phosphate + Protein histidine (R02780, EC 2.7.1.201). Catalysed by trehalose PTS system EIIBC or EIIBCA component: BSA_2520.
Cellobiose => 6-Phospho-beta-D-glucosyl-(1,4)-D-glucose. Protein N(pi)-phospho-L-histidine + Cellobiose <=> Protein histidine + 6-Phospho-beta-D-glucosyl-(1,4)-D-glucose (R11172, EC 2.7.1.205). Catalysed by cellobiose PTS system EIIA component: BSA_4030; cellobiose PTS system EIIB component: BSA_4040; cellobiose PTS system EIIC component: BSA_4050, BSA_16270.
6-Phospho-beta-D-glucosyl-(1,4)-D-glucose => D-Glucose 6-phosphate + D-Glucose. 6-Phospho-beta-D-glucosyl-(1,4)-D-glucose + H2O <=> D-Glucose + D-Glucose 6-phosphate (R00839, EC 3.2.1.86). Catalysed by 6-phospho-beta-glucosidase: BSA_8800, BSA_11720.
Starch <=> Dextrin + Maltose (R02112, EC 3.2.1.1). Catalysed by alpha-amylase: BSA_7980.
Maltose => Maltose 6'-phosphate. Protein N(pi)-phospho-L-histidine + Maltose <=> Protein histidine + Maltose 6'-phosphate (R04111, EC 2.7.1.208). Catalysed by maltose PTS system EIICB or EIICBA component: BSA_19820.
Maltose 6'-phosphate => Maltose. Maltose 6'-phosphate + H2O <=> Maltose + Orthophosphate (R10486, EC 3.1.3.90). Catalysed by maltose 6'-phosphate phosphatase: BSA_19810.
Maltose => D-Glucose + Amylose. Amylose + n D-Glucose <=> n Maltose (R05196, EC 2.4.1.25). Catalysed by 4-alpha-glucanotransferase: BSA_15200.
Maltodextrin => Maltose. Maltodextrin + H2O <=> Maltose (R11262, EC 3.2.1.1). Catalysed by alpha-amylase: BSA_7980.
Sucrose => D-Glucose + D-Fructose. Sucrose + H2O <=> D-Fructose + D-Glucose (R00801, EC 3.2.1.26). Catalysed by beta-fructofuranosidase: BSA_17490.
D-Fructose => D-Fructose 6-phosphate. ATP + D-Fructose <=> ADP + D-Fructose 6-phosphate (R00760, EC 2.7.1.4). Catalysed by fructokinase: BSA_17470.
Sucrose => Sucrose 6-phosphate. Sucrose + Protein N(pi)-phospho-L-histidine <=> Sucrose 6-phosphate + Protein histidine (R00811, EC 2.7.1.211). Catalysed by sucrose PTS system EIIBCA or EIIBC component: BSA_17480.
Sucrose 6-phosphate => D-Fructose + D-Glucose 6-phosphate. Sucrose 6-phosphate + H2O <=> D-Fructose + D-Glucose 6-phosphate (R03921, EC 3.2.1.26). Catalysed by beta-fructofuranosidase: BSA_17490.

The pathway described above: Starch and sucrose metabolism - Streptococcus agalactiae 09mas018883
KEGG pathway sagm00500
Class: Metabolism > Carbohydrate metabolism

## Modules complete in this genome
Glycogen degradation, glycogen => glucose-6P (M00855)
Glycogen biosynthesis, glucose-1P => glycogen/starch (M00854)
